One subsystem of 34062.0 (lanl/friendlyNets), a genome-scale metabolic model of Faucicola osloensis: 8 reactions and 9 genes.
The model file names no subsystems; reactions are grouped by the subsystem or pathway that their identifiers have in BiGG, VMH, KEGG or MetaCyc, so a group may be only a fragment of its pathway.

1. isocitrate glyoxylate-lyase (succinate-forming), EC 4.1.3.1
   Isocitrate <-> Succinate + Glyoxalate  (cytosol)
   Genes: AXE82_RS08990 [WP_062333833.1]

2. (R)-3-Hydroxybutanoyl-CoA:NADP+ oxidoreductase, EC 1.1.1.36
   (R)-3-Hydroxybutanoyl-CoA + NADP <-> NADPH + H+ + Acetoacetyl-CoA  (cytosol)
   Genes: phbB [WP_062330151.1]

3. hydrogen-peroxide:hydrogen-peroxide oxidoreductase, EC 1.11.1.21, 1.11.1.6
   2 H2O + O2 -> 2 H2O2  (cytosol)
   Genes: AXE82_RS07015 [WP_062332991.1]

4. 10-Formyltetrahydrofolate amidohydrolase, EC 3.5.1.10
   H2O + 10-Formyltetrahydrofolate -> Formate + H+ + Tetrahydrofolate  (cytosol)
   Genes: purU [WP_062331268.1]

5. Formate:NAD+ oxidoreductase, EC 1.17.1.9, 1.2.1.2
   NAD + Formate -> NADH + CO2  (cytosol)
   Genes: AXE82_RS11665 [WP_062335213.1]

6. L-Glutamate:ferredoxin oxidoreductase (transaminating), EC 1.4.7.1
   2 Oxidizedferredoxin + 2 L-Glutamate <-> 2 Reducedferredoxin + 2-Oxoglutarate + L-Glutamine + 2 H+  (cytosol)
   Genes: AXE82_RS08285 [WP_062333555.1]

7. 2-Phosphoglycolate phosphohydrolase, EC 3.1.3.18
   2-Phosphoglycolate + H2O -> Glycolate + Phosphate  (cytosol)
   Genes: AXE82_RS07395 [WP_062333128.1] or AXE82_RS07610 [WP_062333227.1] or AXE82_RS07610 [WP_062333227.1] or AXE82_RS04400 [WP_082741410.1]

8. Glycolate:oxygen 2-oxidoreductase, EC 1.1.3.15
   O2 + Glycolate -> H2O2 + Glyoxalate  (cytosol)

Genes: AXE82_RS08990, phbB, AXE82_RS07015, purU, AXE82_RS08285, AXE82_RS11665, AXE82_RS07395, AXE82_RS07610, AXE82_RS04400

Subsystem: Glyoxylate and dicarboxylate metabolism